# Cardiolipin Biosynthesis CL(i-13:0/i-20:0/i-17:0/i-19:0) (SMP0059722, PW060665)

Organism: Homo sapiens
Category: Disease

## Summary
Cardiolipin (CL) is an important component of the inner mitochondrial membrane where it constitutes about 20% of the total lipid composition. It is essential for the optimal function of numerous enzymes that are involved in mitochondrial energy metabolism. (Wikipedia) Cardiolipin biosynthesis occurs mainly in the mitochondria, but there also exists an alternative synthesis route for CDP-diacylglycerol that takes place in the endoplasmic reticulum. This second route may supplement this pathway. All membrane-localized enzymes are coloured dark green in the image. First, dihydroxyacetone phosphate (or glycerone phosphate) from glycolysis is used by the cytosolic enzyme glycerol-3-phosphate dehydrogenase [NAD(+)] to synthesize sn-glycerol 3-phosphate. Second, the mitochondrial outer membrane enzyme glycerol-3-phosphate acyltransferase esterifies an acyl-group to the sn-1 position of sn-glycerol 3-phosphate to form 1-acyl-sn-glycerol 3-phosphate (lysophosphatidic acid or LPA). Third, the enzyme 1-acyl-sn-glycerol-3-phosphate acyltransferase converts LPA into phosphatidic acid (PA or 1,2-diacyl-sn-glycerol 3-phosphate) by esterifying an acyl-group to the sn-2 position of the glycerol backbone. PA is then transferred to the inner mitochondrial membrane to continue cardiolipin synthesis. Fourth, magnesium-dependent phosphatidate cytidylyltransferase catalyzes the conversion of PA into CDP-diacylglycerol. Fifth, CDP-diacylglycerol--glycerol-3-phosphate 3-phosphatidyltransferase synthesizes phosphatidylglycerophosphate (PGP). Sixth, phosphatidylglycerophosphatase and protein-tyrosine phosphatase dephosphorylates PGP to form phosphatidylglycerol (PG). Last, cardiolipin synthase catalyzes the synthesis of cardiolipin by transferring a phosphatidyl group from a second CDP-diacylglycerol to PG. It requires a divalent metal cation cofactor. Newly synthesized cardiolipins undergo remodeling, a process carried out by the enzyme tafazzin. A mutated tafazzin gene disrupts this post-synthetic remodeling and causes Barth syndrome (BTHS), an X-linked human disease (PMID: 16973164). BTHS patients seem to lack acyl specificity and consequently, many potential cardiolipin species can exist (PMID: 16226238).

## Reactions and transport
1. NADH + Dihydroxyacetone phosphate + Hydrogen Ion => NAD + Glycerol 3-phosphate; catalyst: Glycerol-3-phosphate dehydrogenase [NAD(+)], cytoplasmic (GPD1)
2. Isotridecanoyl-CoA + Glycerol 3-phosphate => Coenzyme A + LPA(i-13:0/0:0); catalyst: Glycerol-3-phosphate acyltransferase 1, mitochondrial (GPAM)
3. LPA(i-13:0/0:0) + Isoeicosanoyl-CoA => Coenzyme A + PA(i-13:0/i-20:0); catalyst: 1-acyl-sn-glycerol-3-phosphate acyltransferase epsilon (AGPAT5)
4. Cytidine triphosphate + PA(i-13:0/i-20:0) => CDP-DG(i-13:0/i-20:0) + Pyrophosphate; catalyst: Phosphatidate cytidylyltransferase 2 (CDS2); EC 2.7.7.41
5. CDP-DG(i-13:0/i-20:0) + Glycerol 3-phosphate => Cytidine monophosphate + PGP(i-13:0/i-20:0); catalyst: CDP-diacylglycerol--glycerol-3-phosphate 3-phosphatidyltransferase, mitochondrial (PGS1); EC 2.7.8.5
6. Water + PGP(i-13:0/i-20:0) => PG(i-13:0/i-20:0) + Phosphate; catalyst: Phosphatidylglycerophosphatase and protein-tyrosine phosphatase 1 (PTPMT1)
7. PG(i-13:0/i-20:0) + CDP-DG(i-17:0/i-19:0) => Cytidine monophosphate + CL(i-13:0/i-20:0/i-17:0/i-19:0); catalyst: Cardiolipin synthase (CRLS1)

## Linked pathways
Glycolysis via Dihydroxyacetone phosphate

## Proteins
Phosphatidate cytidylyltransferase 2 (CDS2, O95674); Cardiolipin synthase (CRLS1, Q9UJA2); CDP-diacylglycerol--glycerol-3-phosphate 3-phosphatidyltransferase, mitochondrial (PGS1, Q32NB8); Glycerol-3-phosphate acyltransferase 1, mitochondrial (GPAM, Q9HCL2); Glycerol-3-phosphate dehydrogenase [NAD(+)], cytoplasmic (GPD1, P21695); Phosphatidylglycerophosphatase and protein-tyrosine phosphatase 1 (PTPMT1, Q8WUK0); 1-acyl-sn-glycerol-3-phosphate acyltransferase epsilon (AGPAT5, Q9NUQ2)

## Metabolites
CDP-DG(i-13:0/i-20:0); CDP-DG(i-17:0/i-19:0); CL(i-13:0/i-20:0/i-17:0/i-19:0); Coenzyme A; Cytidine monophosphate; Cytidine triphosphate; Dihydroxyacetone phosphate; Glycerol 3-phosphate; Hydrogen Ion; Isoeicosanoyl-CoA; Isotridecanoyl-CoA; LPA(i-13:0/0:0); NAD; NADH; PA(i-13:0/i-20:0); PG(i-13:0/i-20:0); PGP(i-13:0/i-20:0); Phosphate; Pyrophosphate; Water

## References
PMID 16678169, PMID 21173190, PMID 22409430, PMID 18238778, PMID 16460752, PMID 24549054, PMID 7772607, PMID 14702039, PMID 17974005